Carbon metabolism - Arsenophonus nasoniae
KEGG pathway ans01200
Organism: Arsenophonus nasoniae (Prokaryotes > Bacteria > Enterobacteria > Arsenophonus)
The steps and any description are KEGG's general ones. This genome's genes are matched to them by orthology.
Class: Pathway map

Carbon metabolism is the most basic aspect of life. This map presents an overall view of central carbon metabolism, where the number of carbons is shown for each compound denoted by a circle, excluding a cofactor (CoA, CoM, THF, or THMPT) that is replaced by an asterisk. The map contains carbon utilization pathways of glycolysis (map00010), pentose phosphate pathway (map00030), and citrate cycle (map00020), and six known carbon fixation pathways (map00710 and map00720) as well as some pathways of methane metabolism (map00680). The six carbon fixation pathways are: (1) reductive pentose phosphate cycle (Calvin cycle) in plants and cyanobacteria that perform oxygenic photosynthesis, (2) reductive citrate cycle in photosynthetic green sulfur bacteria and some chemolithoautotrophs, (3) 3-hydroxypropionate bi-cycle in photosynthetic green nonsulfur bacteria, two variants of 4-hydroxybutyrate pathways in Crenarchaeota called (4) hydroxypropionate-hydroxybutyrate cycle and (5) dicarboxylate-hydroxybutyrate cycle, and (6) reductive acetyl-CoA pathway in methanogenic bacteria.

Pentose phosphate pathway (Pentose phosphate cycle) (module M00004, complete in this genome):
1) beta-D-Glucose 6-phosphate => D-Glucono-1,5-lactone 6-phosphate. beta-D-Glucose 6-phosphate + NADP+ <=> D-Glucono-1,5-lactone 6-phosphate + NADPH + H+ (R02736, EC 1.1.1.363, 1.1.1.49). Catalysed by glucose-6-phosphate 1-dehydrogenase: zwf (ArsFIN_18440). Alternatively: beta-D-Glucose 6-phosphate + NAD+ <=> D-Glucono-1,5-lactone 6-phosphate + NADH + H+ (R10907, EC 1.1.1.363). Catalysed by glucose-6-phosphate 1-dehydrogenase: zwf.
2) D-Glucono-1,5-lactone 6-phosphate => 6-Phospho-D-gluconate. D-Glucono-1,5-lactone 6-phosphate + H2O <=> 6-Phospho-D-gluconate (R02035, EC 3.1.1.31). Catalysed by 6-phosphogluconolactonase: pgl (ArsFIN_15550).
3) 6-Phospho-D-gluconate => D-Ribulose 5-phosphate. 6-Phospho-D-gluconate + NADP+ <=> D-Ribulose 5-phosphate + CO2 + NADPH + H+ (R01528, EC 1.1.1.44). Catalysed by 6-phosphogluconate dehydrogenase: gnd (ArsFIN_16070). Alternatively: 6-Phospho-D-gluconate + NAD+ <=> D-Ribulose 5-phosphate + CO2 + NADH + H+ (R10221, EC 1.1.1.343). Catalysed by 6-phosphogluconate dehydrogenase: gnd.
4) D-Ribulose 5-phosphate <=> D-Xylulose 5-phosphate (R01529, EC 5.1.3.1). Catalysed by ribulose-phosphate 3-epimerase: rpe (ArsFIN_06550).
5) From the product of step 3: D-Ribulose 5-phosphate <=> D-Ribose 5-phosphate. D-Ribose 5-phosphate <=> D-Ribulose 5-phosphate (R01056, EC 5.3.1.6). Catalysed by ribose 5-phosphate isomerase A: rpiA (ArsFIN_31790).
6) D-Ribose 5-phosphate + D-Xylulose 5-phosphate <=> Sedoheptulose 7-phosphate + D-Glyceraldehyde 3-phosphate. Sedoheptulose 7-phosphate + D-Glyceraldehyde 3-phosphate <=> D-Ribose 5-phosphate + D-Xylulose 5-phosphate (R01641, EC 2.2.1.1). Catalysed by transketolase: tktA (ArsFIN_36470).
7) Sedoheptulose 7-phosphate + D-Glyceraldehyde 3-phosphate <=> D-Erythrose 4-phosphate + D-Fructose 6-phosphate (R08575, EC 2.2.1.2). Catalysed by transaldolase: talB (ArsFIN_35470).
8) D-Erythrose 4-phosphate + D-Xylulose 5-phosphate <=> D-Fructose 6-phosphate + D-Glyceraldehyde 3-phosphate. D-Fructose 6-phosphate + D-Glyceraldehyde 3-phosphate <=> D-Erythrose 4-phosphate + D-Xylulose 5-phosphate (R01067, EC 2.2.1.1). Catalysed by transketolase: tktA.
9) D-Fructose 6-phosphate <=> alpha-D-Glucose 6-phosphate. alpha-D-Glucose 6-phosphate <=> D-Fructose 6-phosphate (R13199, EC 5.3.1.9). Catalysed by glucose-6-phosphate isomerase: pgi (ArsFIN_40550).
10) alpha-D-Glucose 6-phosphate <=> beta-D-Glucose 6-phosphate (R02739, EC 5.3.1.9). Catalysed by glucose-6-phosphate isomerase: pgi.

Citrate cycle (TCA cycle, Krebs cycle) (module M00009, complete in this genome):
1) Acetyl-CoA + Oxaloacetate <=> Citrate. Citrate + CoA <=> Acetyl-CoA + H2O + Oxaloacetate (R00351, EC 2.3.3.1). Catalysed by citrate synthase: gltA (ArsFIN_12170).
2) Citrate => Isocitrate. Citrate <=> cis-Aconitate + H2O (R01325, EC 4.2.1.3). Catalysed by aconitate hydratase 2 / 2-methylisocitrate dehydratase: acnB (ArsFIN_31890); aconitate hydratase A / 2-methylisocitrate dehydratase: acnA (ArsFIN_19700). Then: Isocitrate <=> cis-Aconitate + H2O (R01900, EC 4.2.1.3). Catalysed by aconitate hydratase 2 / 2-methylisocitrate dehydratase: acnB; aconitate hydratase A / 2-methylisocitrate dehydratase: acnA. Alternatively: Citrate <=> Isocitrate (R01324, EC 4.2.1.3). Catalysed by aconitate hydratase 2 / 2-methylisocitrate dehydratase: acnB; aconitate hydratase A / 2-methylisocitrate dehydratase: acnA.
3) Isocitrate => 2-Oxoglutarate. Isocitrate + NADP+ <=> Oxalosuccinate + NADPH + H+ (R01899, EC 1.1.1.42). Catalysed by isocitrate dehydrogenase: icd (ArsFIN_24470). Then: Oxalosuccinate <=> 2-Oxoglutarate + CO2 (R00268, EC 1.1.1.42). Catalysed by isocitrate dehydrogenase: icd. Alternatively: Isocitrate + NADP+ <=> 2-Oxoglutarate + CO2 + NADPH + H+ (R00267, EC 1.1.1.42). Catalysed by isocitrate dehydrogenase: icd.
4) 2-Oxoglutarate + Enzyme N6-(lipoyl)lysine => [Dihydrolipoyllysine-residue succinyltransferase] S-succinyldihydrolipoyllysine. 2-Oxoglutarate + Thiamin diphosphate <=> 3-Carboxy-1-hydroxypropyl-ThPP + CO2 (R00621, EC 1.2.4.2). Catalysed by 2-oxoglutarate dehydrogenase E1 component: sucA (ArsFIN_12220). Then: 3-Carboxy-1-hydroxypropyl-ThPP + Enzyme N6-(lipoyl)lysine <=> [Dihydrolipoyllysine-residue succinyltransferase] S-succinyldihydrolipoyllysine + Thiamin diphosphate (R03316, EC 1.2.4.2). Catalysed by 2-oxoglutarate dehydrogenase E1 component: sucA. Alternatively: 2-Oxoglutarate + Enzyme N6-(lipoyl)lysine <=> [Dihydrolipoyllysine-residue succinyltransferase] S-succinyldihydrolipoyllysine + CO2 (R01700, EC 1.2.4.2). Catalysed by 2-oxoglutarate dehydrogenase E1 component: sucA.
5) [Dihydrolipoyllysine-residue succinyltransferase] S-succinyldihydrolipoyllysine => Succinyl-CoA + Enzyme N6-(dihydrolipoyl)lysine. Succinyl-CoA + Enzyme N6-(dihydrolipoyl)lysine <=> CoA + [Dihydrolipoyllysine-residue succinyltransferase] S-succinyldihydrolipoyllysine (R02570, EC 2.3.1.61). Catalysed by 2-oxoglutarate dehydrogenase E2 component (dihydrolipoamide succinyltransferase): sucB (ArsFIN_12230).
6) Enzyme N6-(dihydrolipoyl)lysine => Enzyme N6-(lipoyl)lysine. Enzyme N6-(dihydrolipoyl)lysine + NAD+ <=> Enzyme N6-(lipoyl)lysine + NADH + H+ (R07618, EC 1.8.1.4). Catalysed by dihydrolipoyl dehydrogenase: lpdA (ArsFIN_31900).
7) Succinyl-CoA <=> Succinate. ATP + Succinate + CoA <=> ADP + Orthophosphate + Succinyl-CoA (R00405, EC 6.2.1.5). Catalysed by succinyl-CoA synthetase alpha subunit: sucD (ArsFIN_12250); succinyl-CoA synthetase beta subunit: sucC (ArsFIN_12240).
8) Succinate <=> Fumarate. Quinone + Succinate <=> Hydroquinone + Fumarate (R02164, EC 1.3.5.1). Catalysed by succinate dehydrogenase flavoprotein subunit: sdhA (ArsFIN_12200); succinate dehydrogenase iron-sulfur subunit: sdhB (ArsFIN_12210); succinate dehydrogenase cytochrome b subunit: sdhC (ArsFIN_12180); succinate dehydrogenase membrane anchor subunit: sdhD (ArsFIN_12190); succinate dehydrogenase flavoprotein subunit: frdA (ArsFIN_39740).
9) Fumarate <=> (S)-Malate. (S)-Malate <=> Fumarate + H2O (R01082, EC 4.2.1.2). Catalysed by fumarate hydratase, class II: fumC (ArsFIN_19500).
10) (S)-Malate => Oxaloacetate. (S)-Malate + NAD+ <=> Oxaloacetate + NADH + H+ (R00342, EC 1.1.1.37). Catalysed by malate dehydrogenase: mdh (ArsFIN_03740). Alternatively: (S)-Malate + Quinone <=> Oxaloacetate + Hydroquinone (R00361, EC 1.1.5.4). Catalysed by malate dehydrogenase (quinone): mqo_2 (ArsFIN_40260).

Glycolysis, core module involving three-carbon compounds (module M00002, complete in this genome):
1) Glycerone phosphate <=> D-Glyceraldehyde 3-phosphate. D-Glyceraldehyde 3-phosphate <=> Glycerone phosphate (R01015, EC 5.3.1.1). Catalysed by triosephosphate isomerase (TIM): tpiA (ArsFIN_00850).
2) D-Glyceraldehyde 3-phosphate <=> 3-Phospho-D-glyceroyl phosphate. D-Glyceraldehyde 3-phosphate + Orthophosphate + NAD+ <=> 3-Phospho-D-glyceroyl phosphate + NADH + H+ (R01061, EC 1.2.1.12). Catalysed by glyceraldehyde 3-phosphate dehydrogenase (phosphorylating): gapA (ArsFIN_20090).
3) 3-Phospho-D-glyceroyl phosphate <=> 3-Phospho-D-glycerate. ATP + 3-Phospho-D-glycerate <=> ADP + 3-Phospho-D-glyceroyl phosphate (R01512, EC 2.7.2.3). Catalysed by phosphoglycerate kinase: pgk (ArsFIN_36450).
4) 3-Phospho-D-glycerate <=> 2-Phospho-D-glycerate. 2-Phospho-D-glycerate <=> 3-Phospho-D-glycerate (R01518, EC 5.4.2.11). Catalysed by 2,3-bisphosphoglycerate-dependent phosphoglycerate mutase: gpmA (ArsFIN_12430); 2,3-bisphosphoglycerate-dependent phosphoglycerate mutase: pspA_2 (ArsFIN_35550).
5) 2-Phospho-D-glycerate <=> Phosphoenolpyruvate. 2-Phospho-D-glycerate <=> Phosphoenolpyruvate + H2O (R00658, EC 4.2.1.11). Catalysed by enolase 1/2/3: eno (ArsFIN_36560).
6) Phosphoenolpyruvate => Pyruvate. ATP + Pyruvate <=> ADP + Phosphoenolpyruvate (R00200, EC 2.7.1.40). Catalysed by pyruvate kinase: pykA (ArsFIN_18420), pykF (ArsFIN_21860).

Glyoxylate cycle (module M00012, complete in this genome):
1) Acetyl-CoA + Oxaloacetate <=> Citrate. Reaction R00351 (gltA), as in step 1 of module M00009.
2) Citrate => cis-Aconitate. Reaction R01325 (acnB, acnA), as in step 2 of module M00009.
3) cis-Aconitate => Isocitrate. Reaction R01900 (acnB, acnA), as in step 2 of module M00009.
4) Isocitrate => Glyoxylate. Isocitrate <=> Succinate + Glyoxylate (R00479, EC 4.1.3.1). Catalysed by isocitrate/methylisocitrate lyase: aceA (ArsFIN_40620).
5) Acetyl-CoA + Glyoxylate <=> (S)-Malate. (S)-Malate + CoA <=> Acetyl-CoA + H2O + Glyoxylate (R00472, EC 2.3.3.9). Catalysed by malate synthase: aceB_1 (ArsFIN_40630).
6) (S)-Malate <=> Oxaloacetate. Reaction R00342 (mdh), as in step 10 of module M00009.

Serine biosynthesis, glycerate-3P => serine (module M00020, complete in this genome):
1) 3-Phospho-D-glycerate => 3-Phosphonooxypyruvate. 3-Phospho-D-glycerate + NAD+ <=> 3-Phosphonooxypyruvate + NADH + H+ (R01513, EC 1.1.1.95). Catalysed by D-3-phosphoglycerate dehydrogenase / 2-oxoglutarate reductase: serA (ArsFIN_31780).
2) 3-Phosphonooxypyruvate => O-Phospho-L-serine. O-Phospho-L-serine + 2-Oxoglutarate <=> 3-Phosphonooxypyruvate + L-Glutamate (R04173, EC 2.6.1.52). Catalysed by phosphoserine aminotransferase: serC (ArsFIN_12990).
3) O-Phospho-L-serine => L-Serine. O-Phospho-L-serine + H2O <=> L-Serine + Orthophosphate (R00582, EC 3.1.3.3). Catalysed by phosphoserine phosphatase: serB (ArsFIN_35630).

Pyruvate oxidation, pyruvate => acetyl-CoA (module M00307, complete in this genome):
1) Pyruvate + Thiamin diphosphate => 2-(alpha-Hydroxyethyl)thiamine diphosphate. Pyruvate + Thiamin diphosphate <=> 2-(alpha-Hydroxyethyl)thiamine diphosphate + CO2 (R00014, EC 1.2.4.1). Catalysed by pyruvate dehydrogenase E1 component: aceE (ArsFIN_31920).
2) 2-(alpha-Hydroxyethyl)thiamine diphosphate + Enzyme N6-(lipoyl)lysine <=> [Dihydrolipoyllysine-residue acetyltransferase] S-acetyldihydrolipoyllysine + Thiamin diphosphate (R03270, EC 1.2.4.1). Catalysed by pyruvate dehydrogenase E1 component: aceE.
3) [Dihydrolipoyllysine-residue acetyltransferase] S-acetyldihydrolipoyllysine => Acetyl-CoA + Enzyme N6-(dihydrolipoyl)lysine. Acetyl-CoA + Enzyme N6-(dihydrolipoyl)lysine <=> CoA + [Dihydrolipoyllysine-residue acetyltransferase] S-acetyldihydrolipoyllysine (R02569, EC 2.3.1.12). Catalysed by pyruvate dehydrogenase E2 component (dihydrolipoyllysine-residue acetyltransferase): aceF (ArsFIN_31910).
* Alternative to steps 1-3: Pyruvate => Acetyl-CoA. Pyruvate + CoA + NAD+ <=> Acetyl-CoA + CO2 + NADH + H+ (R00209, EC 1.2.1.104). Catalysed by pyruvate dehydrogenase E1 component: aceE; dihydrolipoyl dehydrogenase: lpdA; pyruvate dehydrogenase E2 component (dihydrolipoyllysine-residue acetyltransferase): aceF. Alternatively: 2 Reduced ferredoxin + Acetyl-CoA + CO2 + 2 H+ <=> 2 Oxidized ferredoxin + Pyruvate + CoA (R01196, EC 1.2.7.1). Catalysed by pyruvate-ferredoxin/flavodoxin oxidoreductase: nifJ (ArsFIN_28330). Alternatively: Pyruvate + CoA + Oxidized flavodoxin <=> Acetyl-CoA + CO2 + Reduced flavodoxin (R10866, EC 1.2.8.1). Catalysed by pyruvate-ferredoxin/flavodoxin oxidoreductase: nifJ.
4) Enzyme N6-(dihydrolipoyl)lysine => Enzyme N6-(lipoyl)lysine. Reaction R07618 (lpdA), as in step 6 of module M00009.

Cysteine biosynthesis, serine => cysteine (module M00021, complete in this genome):
1) L-Serine => O-Acetyl-L-serine. L-Serine + Acetyl-CoA <=> O-Acetyl-L-serine + CoA (R00586, EC 2.3.1.30). Catalysed by serine O-acetyltransferase: cysE (ArsFIN_07620).
2) O-Acetyl-L-serine + Hydrogen sulfide => L-Cysteine. O-Acetyl-L-serine + Hydrogen sulfide <=> L-Cysteine + Acetate (R00897, EC 2.5.1.47). Catalysed by cysteine synthase: cysK (ArsFIN_29170).

Phosphate acetyltransferase-acetate kinase pathway, acetyl-CoA => acetate (module M00579, complete in this genome):
1) Acetyl-CoA <=> Acetyl phosphate. Acetyl-CoA + Orthophosphate <=> CoA + Acetyl phosphate (R00230, EC 2.3.1.8). Catalysed by phosphate acetyltransferase: pta (ArsFIN_26530).
2) Acetyl phosphate <=> Acetate. ATP + Acetate <=> ADP + Acetyl phosphate (R00315, EC 2.7.2.1). Catalysed by acetate kinase: ackA (ArsFIN_26520).

Reductive pentose phosphate cycle (Calvin cycle) (module M00165, partly present):
1) CO2 + D-Ribulose 1,5-bisphosphate => 3-Phospho-D-glycerate. Reaction R00024. No gene is listed for this step.
2) 3-Phospho-D-glycerate <=> 3-Phospho-D-glyceroyl phosphate. Reaction R01512 (pgk), as in step 3 of module M00002.
3) 3-Phospho-D-glyceroyl phosphate <=> D-Glyceraldehyde 3-phosphate. Reaction R01061 (gapA), as in step 2 of module M00002.
4) D-Glyceraldehyde 3-phosphate <=> Glycerone phosphate. Reaction R01015 (tpiA), as in step 1 of module M00002.
5) D-Glyceraldehyde 3-phosphate + Glycerone phosphate <=> D-Fructose 1,6-bisphosphate. D-Fructose 1,6-bisphosphate <=> Glycerone phosphate + D-Glyceraldehyde 3-phosphate (R01068, EC 4.1.2.13). Catalysed by fructose-bisphosphate aldolase, class II: fbaA (ArsFIN_36440); fructose-bisphosphate aldolase, class I: fbaB (ArsFIN_23750).
6) D-Fructose 1,6-bisphosphate => D-Fructose 6-phosphate. D-Fructose 1,6-bisphosphate + H2O <=> D-Fructose 6-phosphate + Orthophosphate (R00762, EC 3.1.3.11). Catalysed by fructose-1,6-bisphosphatase I: fbp (ArsFIN_03760).
7) D-Fructose 6-phosphate + D-Glyceraldehyde 3-phosphate <=> D-Erythrose 4-phosphate + D-Xylulose 5-phosphate. Reaction R01067 (tktA), as in step 8 of module M00004.
8) D-Erythrose 4-phosphate + Glycerone phosphate => Sedoheptulose 1,7-bisphosphate. Sedoheptulose 1,7-bisphosphate <=> Glycerone phosphate + D-Erythrose 4-phosphate (R01829, EC 4.1.2.13). Catalysed by fructose-bisphosphate aldolase, class II: fbaA; fructose-bisphosphate aldolase, class I: fbaB.
9) From the product of step 7: D-Erythrose 4-phosphate + D-Fructose 6-phosphate <=> Sedoheptulose 7-phosphate + D-Glyceraldehyde 3-phosphate. Reaction R08575 (talB), as in step 7 of module M00004.
10) From the product of step 8: Sedoheptulose 1,7-bisphosphate => Sedoheptulose 7-phosphate. Reaction R01845. No gene is listed for this step.
11) Sedoheptulose 7-phosphate + D-Glyceraldehyde 3-phosphate <=> D-Ribose 5-phosphate + D-Xylulose 5-phosphate. Reaction R01641 (tktA), as in step 6 of module M00004.
12) D-Ribose 5-phosphate <=> D-Ribulose 5-phosphate. Reaction R01056 (rpiA), as in step 5 of module M00004.
13) From the product of step 11: D-Xylulose 5-phosphate <=> D-Ribulose 5-phosphate. Reaction R01529 (rpe), as in step 4 of module M00004.
14) D-Ribulose 5-phosphate => D-Ribulose 1,5-bisphosphate. ATP + D-Ribulose 5-phosphate <=> ADP + D-Ribulose 1,5-bisphosphate (R01523, EC 2.7.1.19). Catalysed by phosphoribulokinase: cfxP (ArsFIN_41850).

Reductive citrate cycle (Arnon-Buchanan cycle) (module M00173, partly present):
1) Acetyl-CoA <=> Pyruvate. Reaction R01196 (nifJ), as in the alternative to steps 1-3 of module M00307. Alternatively: Reaction R10866 (nifJ), as in the alternative to steps 1-3 of module M00307.
2) Pyruvate => Phosphoenolpyruvate. ATP + Pyruvate + H2O <=> AMP + Phosphoenolpyruvate + Orthophosphate (R00199, EC 2.7.9.2). Catalysed by pyruvate, water dikinase: ppsA (ArsFIN_22040).
3) Phosphoenolpyruvate => Oxaloacetate. Orthophosphate + Oxaloacetate <=> H2O + Phosphoenolpyruvate + CO2 (R00345, EC 4.1.1.31). Catalysed by phosphoenolpyruvate carboxylase: ppc_2 (ArsFIN_00580).
4) Oxaloacetate <=> (S)-Malate. Reaction R00342 (mdh), as in step 10 of module M00009.
5) (S)-Malate <=> Fumarate. Reaction R01082 (fumC), as in step 9 of module M00009.
6) Fumarate <=> Succinate. Reaction R02164 (sdhA, sdhB, sdhC, sdhD, frdA), as in step 8 of module M00009.
7) Succinate <=> Succinyl-CoA. Reaction R00405 (sucD, sucC), as in step 7 of module M00009.
8) Succinyl-CoA <=> 2-Oxoglutarate. Reaction R01197. No gene is listed for this step.
9) 2-Oxoglutarate <=> Isocitrate. Reaction R00267 (icd), as in step 3 of module M00009.
10) Isocitrate => cis-Aconitate. Reaction R01900 (acnB, acnA), as in step 2 of module M00009.
11) cis-Aconitate => Citrate. Reaction R01325 (acnB, acnA), as in step 2 of module M00009.
12) Citrate => (3S)-Citryl-CoA. Reaction R01322. No gene is listed for this step.
13) (3S)-Citryl-CoA => Oxaloacetate + Acetyl-CoA. Reaction R00354. No gene is listed for this step.

Glycine cleavage system (module M00621, partly present):
1) Glycine + Lipoylprotein => [Protein]-S8-aminomethyldihydrolipoyllysine + CO2. Reaction R03425. No gene is listed for this step.
2) [Protein]-S8-aminomethyldihydrolipoyllysine + Tetrahydrofolate <=> Dihydrolipoylprotein + 5,10-Methylenetetrahydrofolate + Ammonia (R04125, EC 2.1.2.10). Catalysed by glycine cleavage system T protein (aminomethyltransferase): gcvT (ArsFIN_31700).
3) Dihydrolipoylprotein => Lipoylprotein. Dihydrolipoylprotein + NAD+ <=> Lipoylprotein + NADH + H+ (R03815, EC 1.8.1.4). Catalysed by dihydrolipoyl dehydrogenase: lpdA.
4) From the substrate of step 2: Glycine + Tetrahydrofolate => Ammonia + 5,10-Methylenetetrahydrofolate. Glycine + Tetrahydrofolate + NAD+ <=> 5,10-Methylenetetrahydrofolate + Ammonia + CO2 + NADH + H+ (R01221, EC 1.4.1.27). Catalysed by dihydrolipoyl dehydrogenase: lpdA; glycine cleavage system T protein (aminomethyltransferase): gcvT.

Further reactions:
* Acetyl-CoA => Malonyl-CoA. ATP + Acetyl-CoA + HCO3- <=> ADP + Orthophosphate + Malonyl-CoA (R00742, EC 6.4.1.2). Catalysed by acetyl-CoA carboxylase, biotin carboxylase subunit: accC (ArsFIN_39550); acetyl-CoA carboxylase carboxyl transferase subunit alpha: accA (ArsFIN_06330); acetyl-CoA carboxylase carboxyl transferase subunit beta: accD (ArsFIN_26720); acetyl-CoA carboxylase biotin carboxyl carrier protein: accB (ArsFIN_39540).
* 3-Hydroxypropionyl-CoA => Propenoyl-CoA. 3-Hydroxypropionyl-CoA <=> Propenoyl-CoA + H2O (R03045, EC 4.2.1.17). Catalysed by 3-hydroxyacyl-CoA dehydrogenase / enoyl-CoA hydratase / 3-hydroxybutyryl-CoA epimerase: fadJ (ArsFIN_26880); 3-hydroxyacyl-CoA dehydrogenase / enoyl-CoA hydratase / 3-hydroxybutyryl-CoA epimerase / enoyl-CoA isomerase: fadB (ArsFIN_37640).
* Crotonoyl-CoA <=> (S)-3-Hydroxybutanoyl-CoA. (S)-3-Hydroxybutanoyl-CoA <=> Crotonoyl-CoA + H2O (R03026, EC 4.2.1.17). Catalysed by 3-hydroxyacyl-CoA dehydrogenase / enoyl-CoA hydratase / 3-hydroxybutyryl-CoA epimerase: fadJ; 3-hydroxyacyl-CoA dehydrogenase / enoyl-CoA hydratase / 3-hydroxybutyryl-CoA epimerase / enoyl-CoA isomerase: fadB.
* (S)-3-Hydroxybutanoyl-CoA <=> Acetoacetyl-CoA. (S)-3-Hydroxybutanoyl-CoA + NAD+ <=> Acetoacetyl-CoA + NADH + H+ (R01975, EC 1.1.1.35). Catalysed by 3-hydroxyacyl-CoA dehydrogenase / enoyl-CoA hydratase / 3-hydroxybutyryl-CoA epimerase: fadJ; 3-hydroxyacyl-CoA dehydrogenase / enoyl-CoA hydratase / 3-hydroxybutyryl-CoA epimerase / enoyl-CoA isomerase: fadB.
* D-Fructose 6-phosphate => D-Fructose 1,6-bisphosphate. ATP + D-Fructose 6-phosphate <=> ADP + D-Fructose 1,6-bisphosphate (R00756, EC 2.7.1.11). Catalysed by 6-phosphofructokinase 1: pfkA (ArsFIN_07930).
* Hydrogen peroxide => Oxygen. 2 Hydrogen peroxide <=> Oxygen + 2 H2O (R00009, EC 1.11.1.6). Catalysed by catalase: katA (ArsFIN_26240).
* Glycine => L-Serine. 5,10-Methylenetetrahydrofolate + Glycine + H2O <=> Tetrahydrofolate + L-Serine (R00945, EC 2.1.2.1). Catalysed by glycine hydroxymethyltransferase: glyA (ArsFIN_29480).
* Acetate => Acetyl-CoA. ATP + Acetate + CoA <=> AMP + Diphosphate + Acetyl-CoA (R00235, EC 6.2.1.1). Catalysed by acetyl-CoA synthetase: acs (ArsFIN_06510).
* CO2 => Formate. CO2 + Hydrogen <=> Formate (R12754, EC 1.17.98.5). Catalysed by formate dehydrogenase (hydrogenase) / hydrogen-dependent carbon dioxide reductase: fdhF_1 (ArsFIN_30500), fdhF_2 (ArsFIN_30510).
* 10-Formyltetrahydrofolate => 5,10-Methenyltetrahydrofolate. 5,10-Methenyltetrahydrofolate + H2O <=> 10-Formyltetrahydrofolate + H+ (R01655, EC 3.5.4.9). Catalysed by methylenetetrahydrofolate dehydrogenase (NADP+) / methenyltetrahydrofolate cyclohydrolase: folD (ArsFIN_33870).
* 5,10-Methenyltetrahydrofolate => 5,10-Methylenetetrahydrofolate. 5,10-Methylenetetrahydrofolate + NADP+ <=> 5,10-Methenyltetrahydrofolate + NADPH (R01220, EC 1.5.1.5). Catalysed by methylenetetrahydrofolate dehydrogenase (NADP+) / methenyltetrahydrofolate cyclohydrolase: folD.
* 2-Dehydro-3-deoxy-6-phospho-D-gluconate <=> D-Glyceraldehyde 3-phosphate + Pyruvate (R05605, EC 4.1.2.14). Catalysed by 2-dehydro-3-deoxyphosphogluconate aldolase / (4S)-4-hydroxy-2-oxoglutarate aldolase: eda (ArsFIN_00960).
* Oxaloacetate => Phosphoenolpyruvate. ATP + Oxaloacetate <=> ADP + Phosphoenolpyruvate + CO2 (R00341, EC 4.1.1.49). Catalysed by phosphoenolpyruvate carboxykinase (ATP): pckA (ArsFIN_06690).
* (S)-Malate <=> Pyruvate + CO2. (S)-Malate + NADP+ <=> Pyruvate + CO2 + NADPH + H+ (R00216, EC 1.1.1.40). Catalysed by malate dehydrogenase (oxaloacetate-decarboxylating)(NADP+): maeB (ArsFIN_23350).
* D-Ribose 5-phosphate <=> 5-Phospho-alpha-D-ribose 1-diphosphate. ATP + D-Ribose 5-phosphate <=> AMP + 5-Phospho-alpha-D-ribose 1-diphosphate (R01049, EC 2.7.6.1). Catalysed by ribose-phosphate pyrophosphokinase: prs (ArsFIN_17040).
* (Z)-But-2-ene-1,2,3-tricarboxylate <=> (2S,3R)-3-Hydroxybutane-1,2,3-tricarboxylate. (2S,3R)-3-Hydroxybutane-1,2,3-tricarboxylate <=> (Z)-But-2-ene-1,2,3-tricarboxylate + H2O (R04425, EC 4.2.1.99). Catalysed by aconitate hydratase 2 / 2-methylisocitrate dehydratase: acnB; aconitate hydratase A / 2-methylisocitrate dehydratase: acnA.
* 2-Oxoglutarate => Succinyl-CoA. 2-Oxoglutarate + CoA + NAD+ <=> Succinyl-CoA + CO2 + NADH + H+ (R08549, EC 1.2.1.105). Catalysed by 2-oxoglutarate dehydrogenase E1 component: sucA; dihydrolipoyl dehydrogenase: lpdA; 2-oxoglutarate dehydrogenase E2 component (dihydrolipoamide succinyltransferase): sucB.
* alpha-D-Glucose 6-phosphate <=> beta-D-Fructose 6-phosphate (R02740, EC 5.3.1.9). Catalysed by glucose-6-phosphate isomerase: pgi.
* L-Serine => Ammonia + Pyruvate. L-Serine <=> Pyruvate + Ammonia (R00220, EC 4.3.1.17, 4.3.1.19). Catalysed by L-serine dehydratase: sdaB (ArsFIN_12580), sdaA (ArsFIN_16630); threonine dehydratase: ilvA (ArsFIN_01970).
* Formate => CO2. Formate + NAD+ <=> H+ + CO2 + NADH (R00519, EC 1.17.1.9). Catalysed by formate dehydrogenase major subunit: fdoG_1 (ArsFIN_01200), fdoG_2 (ArsFIN_01210); formate dehydrogenase iron-sulfur subunit: fdoH (ArsFIN_01190); formate dehydrogenase subunit gamma: fdoI (ArsFIN_01180).
* D-Gluconic acid => 6-Phospho-D-gluconate. ATP + D-Gluconic acid <=> ADP + 6-Phospho-D-gluconate (R01737, EC 2.7.1.12). Catalysed by gluconokinase: gntK_1 (ArsFIN_40470), gntK_2 (ArsFIN_40480).

Modules complete in this genome:
* Serine biosynthesis, glycerate-3P => serine (M00020)
* Cysteine biosynthesis, serine => cysteine (M00021)
* Citrate cycle, first carbon oxidation, oxaloacetate => 2-oxoglutarate (M00010)
* Citrate cycle, second carbon oxidation, 2-oxoglutarate => oxaloacetate (M00011)
* Glyoxylate cycle (M00012)
* Glycolysis, core module involving three-carbon compounds (M00002)
* Pentose phosphate pathway (Pentose phosphate cycle) (M00004)
* PRPP biosynthesis, ribose-5P => PRPP (M00005)
* Pentose phosphate pathway, oxidative phase, glucose-6P => ribulose-5P (M00006)
* Pentose phosphate pathway, non-oxidative phase, fructose-6P => ribose-5P (M00007)
* Citrate cycle (TCA cycle, Krebs cycle) (M00009)
* Phosphate acetyltransferase-acetate kinase pathway, acetyl-CoA => acetate (M00579)
* CAM (Crassulacean acid metabolism), dark (M00168)
* Pyruvate oxidation, pyruvate => acetyl-CoA (M00307)
